Mergem of CHO translated to metanetx (mergem v1.1.0) (natJimenez/eukaryo_methods), a genome-scale metabolic model of an organism or community that the file does not name: subsystems with one or two reactions (part 1 of 3)

chondroitin sulfate degradation (metazoa)
- a chondroitin sulfate + H2O → a chondroitin sulfate disaccharide in the cytosol. hyalurononglucosaminidase, encoded by gp_EGW__ZERO____EIGHT____NINE____ZERO____SIX______FOUR____SIX______ONE__ or gp_EGV__NINE____SIX____EIGHT____FOUR____SEVEN______FOUR____SIX______ONE__ or gp_EGV__NINE____ONE____SIX____SEVEN____THREE______FOUR____SIX______ONE__ or gp_EGW__ZERO____ZERO____ZERO____FOUR____TWO______FOUR____SIX______ONE__ or gp_EGV__NINE____EIGHT____TWO____FOUR____ONE______FOUR____SIX______ONE__ or gp_EGV__NINE____ONE____SEVEN____ZERO____FOUR______FOUR____SIX______ONE__.

glutathione-glutaredoxin redox reactions
- 2 glutathione + an oxidized glutaredoxin → glutathione disulfide + a reduced glutaredoxin in the cytosol. PRODISULFREDUCT-A-RXN, no gene assigned.
- a protein with a disulfide bond + a reduced glutaredoxin → a protein with reduced L-cysteine residues + an oxidized glutaredoxin in the cytosol. RXN0-7271, no gene assigned.

allopregnanolone biosynthesis
- progesterone + NADPH + H+ → 5α-dihydroprogesterone + NADP+ in the cytosol. progesterone 5α-reductase, encoded by gp_EGW__ONE____ONE____SIX____ZERO____ONE______FOUR____SIX______ONE__ or gp_EGV__NINE____ONE____NINE____NINE____SIX______FOUR____SIX______ONE__.
- 5α-dihydroprogesterone + NAD(P)H + H+ → allopregnanolone + NAD(P)+ in the cytosol. 3α-hydroxysteroid dehydrogenase, encoded by gp_EGV__NINE____FIVE____ZERO____NINE____THREE______FOUR____SIX______ONE__ or gp_EGV__NINE____FIVE____ZERO____NINE____FOUR______FOUR____SIX______ONE__.

phosphatidylglycerol biosynthesis II (non-plastidic)
- a CDP-diacylglycerol + sn-glycerol 3-phosphate → CMP + a phosphatidylglycerophosphate + H+ in the cytosol. CDP-diacylglycerol—glycerol-3-phosphate 3-phosphatidyltransferase, encoded by gp_EGV__NINE____SEVEN____EIGHT____EIGHT____FOUR______FOUR____SIX______ONE__.
- a phosphatidylglycerophosphate + H2O → a phosphatidylglycerol + phosphate in the cytosol. phosphatidylglycerophosphatase, encoded by gp_EGW__ZERO____THREE____NINE____FIVE____ONE______FOUR____SIX______ONE__.

guanosine deoxyribonucleotides de novo biosynthesis I
- GDP + a reduced thioredoxin → dGDP + an oxidized thioredoxin + H2O in the cytosol. GDP reductase, encoded by gp_EGV__NINE____SIX____TWO____NINE____ZERO______FOUR____SIX______ONE__ or gp_EGW__ZERO____ZERO____ZERO____ONE____FIVE______FOUR____SIX______ONE__ or gp_EGW__ZERO____NINE____FIVE____SIX____FIVE______FOUR____SIX______ONE__ or gp_EGW__ZERO____NINE____NINE____EIGHT____SEVEN______FOUR____SIX______ONE__.
- ATP + dGDP → ADP + dGTP in the cytosol. nucleoside diphosphate kinase, encoded by gp_EGW__ZERO____FOUR____THREE____SIX____FIVE______FOUR____SIX______ONE__ or gp_EGW__ZERO____TWO____ZERO____EIGHT____SEVEN______FOUR____SIX______ONE__ or gp_EGV__NINE____EIGHT____SEVEN____FOUR____SEVEN______FOUR____SIX______ONE__ or gp_EGV__NINE____TWO____ONE____FOUR____TWO______FOUR____SIX______ONE__ or gp_EGW__ZERO____FIVE____FOUR____SIX____SEVEN______FOUR____SIX______ONE__ or gp_EGW__ZERO____FOUR____FOUR____TWO____FIVE______FOUR____SIX______ONE__ or gp_EGW__ONE____ONE____ZERO____ZERO____NINE______FOUR____SIX______ONE__ or gp_EGW__ZERO____TWO____SIX____SIX____ZERO______FOUR____SIX______ONE__ or gp_EGV__NINE____NINE____SEVEN____FIVE____ONE______FOUR____SIX______ONE__ or gp_EGW__ZERO____SIX____ZERO____SEVEN____EIGHT______FOUR____SIX______ONE__ or gp_EGW__ZERO____THREE____FOUR____SEVEN____SEVEN______FOUR____SIX______ONE__ or gp_EGW__ONE____ONE____TWO____SIX____ONE______FOUR____SIX______ONE__ or gp_EGV__NINE____FIVE____ZERO____FIVE____TWO______FOUR____SIX______ONE__ or gp_EGW__ZERO____ONE____TWO____FIVE____FIVE______FOUR____SIX______ONE__ or gp_EGW__ZERO____SEVEN____SIX____SEVEN____FOUR______FOUR____SIX______ONE__ or gp_EGW__ONE____THREE____NINE____THREE____THREE______FOUR____SIX______ONE__ or gp_EGV__NINE____THREE____FIVE____EIGHT____EIGHT______FOUR____SIX______ONE__ or gp_EGV__NINE____EIGHT____EIGHT____FIVE____THREE______FOUR____SIX______ONE__ or gp_EGW__ZERO____EIGHT____TWO____SIX____EIGHT______FOUR____SIX______ONE__ or gp_EGW__ZERO____EIGHT____TWO____SIX____SEVEN______FOUR____SIX______ONE__.

glutamate removal from folates
- a tetrahydrofolate + H2O → 5,6,7,8-tetrahydrofolate + L-glutamate in the cytosol. Folatepolyglutamate(n), encoded by gp_EGW__ONE____ONE____ONE____NINE____EIGHT______FOUR____SIX______ONE__.

spermidine biosynthesis I
- S-adenosyl-L-methionine + H+ → S-adenosyl 3-(methylsulfanyl)propylamine + CO2 in the cytosol. S-adenosylmethionine decarboxylase, encoded by gp_EGV__NINE____SIX____FIVE____SEVEN____ONE______FOUR____SIX______ONE__ or gp_EGW__ONE____ZERO____ONE____THREE____ONE______FOUR____SIX______ONE__.
- putrescine + S-adenosyl 3-(methylsulfanyl)propylamine → H+ + spermidine + S-methyl-5'-thioadenosine in the cytosol. spermidine synthase, encoded by gp_EGW__ONE____FOUR____SIX____FOUR____ZERO______FOUR____SIX______ONE__ or gp_EGW__ONE____TWO____EIGHT____NINE____TWO______FOUR____SIX______ONE__.

glutathione biosynthesis
- L-glutamate + L-cysteine + ATP → γ-L-glutamyl-L-cysteine + ADP + phosphate + H+ in the cytosol. glutamate-cysteine ligase, encoded by gp_EGV__NINE____THREE____NINE____SIX____EIGHT______FOUR____SIX______ONE__ or gp_EGV__NINE____FOUR____ONE____SEVEN____NINE______FOUR____SIX______ONE__.
- glycine + γ-L-glutamyl-L-cysteine + ATP → glutathione + ADP + phosphate + H+ in the cytosol. glutathione synthetase, encoded by gp_EGW__ZERO____TWO____SEVEN____SIX____FIVE______FOUR____SIX______ONE__.

pyrimidine ribonucleosides degradation
- H+ + H2O + cytidine → uridine + ammonium in the cytosol. cytidine deaminase, encoded by gp_EGW__ZERO____ONE____SIX____EIGHT____ONE______FOUR____SIX______ONE__ or gp_EGW__ZERO____FOUR____SIX____THREE____THREE______FOUR____SIX______ONE__ or gp_EGW__ZERO____FOUR____ONE____FOUR____NINE______FOUR____SIX______ONE__ or gp_EGW__ZERO____FOUR____ONE____FOUR____EIGHT______FOUR____SIX______ONE__ or gp_EGW__ZERO____ZERO____TWO____FOUR____NINE______FOUR____SIX______ONE__.
- phosphate + uridine → α-D-ribose-1-phosphate + uracil in the cytosol. uridine phosphorylase, encoded by gp_EGW__ZERO____SEVEN____TWO____TWO____SIX______FOUR____SIX______ONE__ or gp_EGV__NINE____EIGHT____FIVE____SIX____EIGHT______FOUR____SIX______ONE__.

cytochrome c biogenesis (system III type)
- protoheme + an apo-[c-type cytochrome] with reduced L-cysteine residues → a c-type cytochrome in the cytosol. holocytochrome-c synthase, encoded by gp_EGW__ONE____FOUR____ONE____FIVE____SIX______FOUR____SIX______ONE__.

oleate biosynthesis II (animals and fungi)
- stearoyl-CoA + 2 a ferrocytochrome b5 + dioxygen + 2 H+ → oleoyl-CoA + 2 a ferricytochrome b5 + 2 H2O in the cytosol. stearoyl-CoA 9-desaturase, encoded by gp_EGW__ZERO____THREE____EIGHT____EIGHT____SIX______FOUR____SIX______ONE__ or gp_EGW__ZERO____THREE____EIGHT____EIGHT____NINE______FOUR____SIX______ONE__ or gp_EGW__ZERO____THREE____EIGHT____EIGHT____FIVE______FOUR____SIX______ONE__ or gp_EGW__ONE____TWO____NINE____THREE____SEVEN______FOUR____SIX______ONE__ or gp_EGW__ZERO____THREE____EIGHT____NINE____ZERO______FOUR____SIX______ONE__ or gp_EGW__ONE____TWO____NINE____ONE____SIX______FOUR____SIX______ONE__ or gp_EGW__ZERO____FIVE____NINE____FIVE____TWO______FOUR____SIX______ONE__ or gp_EGW__ZERO____THREE____EIGHT____EIGHT____SEVEN______FOUR____SIX______ONE__ or gp_EGW__ZERO____THREE____EIGHT____EIGHT____EIGHT______FOUR____SIX______ONE__.
- oleoyl-CoA + H2O → H+ + oleate + coenzyme A in the cytosol. palmitoyl-CoA hydrolase, encoded by gp_EGV__NINE____SEVEN____SIX____NINE____ONE______FOUR____SIX______ONE__ or gp_EGV__NINE____TWO____FIVE____EIGHT____NINE______FOUR____SIX______ONE__ or gp_EGW__ZERO____ONE____SIX____THREE____EIGHT______FOUR____SIX______ONE__ or gp_EGW__ZERO____ONE____FIVE____NINE____EIGHT______FOUR____SIX______ONE__ or gp_EGW__ZERO____ONE____SIX____THREE____SEVEN______FOUR____SIX______ONE__ or gp_EGW__ZERO____ONE____SIX____THREE____FIVE______FOUR____SIX______ONE__ or gp_EGW__ONE____FIVE____ONE____SEVEN____THREE______FOUR____SIX______ONE__ or gp_EGV__NINE____EIGHT____THREE____ONE____THREE______FOUR____SIX______ONE__ or gp_EGV__NINE____SEVEN____THREE____FOUR____ONE______FOUR____SIX______ONE__ or gp_EGW__ZERO____NINE____THREE____NINE____SEVEN______FOUR____SIX______ONE__ or gp_EGW__ONE____ZERO____EIGHT____FIVE____TWO______FOUR____SIX______ONE__ or gp_EGW__ZERO____ONE____SIX____THREE____TWO______FOUR____SIX______ONE__ or gp_EGW__ZERO____ONE____FIVE____NINE____NINE______FOUR____SIX______ONE__ or gp_EGW__ZERO____ONE____SIX____THREE____ONE______FOUR____SIX______ONE__ or gp_EGW__ONE____ZERO____SEVEN____FIVE____THREE______FOUR____SIX______ONE__ or gp_EGW__ZERO____THREE____THREE____FIVE____TWO______FOUR____SIX______ONE__ or gp_EGW__ZERO____ONE____SIX____THREE____FOUR______FOUR____SIX______ONE__ or gp_EGW__ZERO____ONE____SIX____THREE____SIX______FOUR____SIX______ONE__.

L-arginine degradation V (arginine deiminase pathway)
- L-arginine + H2O → L-citrulline + ammonium in the cytosol. arginine deiminase, encoded by gp_EGW__ONE____FIVE____TWO____ONE____THREE______FOUR____SIX______ONE__ or gp_EGW__ONE____TWO____THREE____NINE____EIGHT______FOUR____SIX______ONE__.

adenine and adenosine salvage I
- adenosine + phosphate ⇌ adenine + α-D-ribose-1-phosphate in the cytosol. purine-nucleoside phosphorylase, encoded by gp_EGW__ONE____THREE____ONE____FOUR____ONE______FOUR____SIX______ONE__ or gp_EGW__ZERO____ONE____TWO____ONE____SIX______FOUR____SIX______ONE__ or gp_EGV__NINE____FIVE____TWO____ONE____FIVE______FOUR____SIX______ONE__.
- adenine + 5-phospho-α-D-ribose 1-diphosphate → AMP + diphosphate in the cytosol. adenine phosphoribosyltransferase, encoded by gp_EGV__NINE____FOUR____ZERO____SEVEN____FOUR______FOUR____SIX______ONE__ or gp_EGV__NINE____THREE____NINE____FIVE____THREE______FOUR____SIX______ONE__.

acyl-CoA hydrolysis
- a 2,3,4-saturated fatty acyl CoA + H2O → a 2,3,4-saturated fatty acid + coenzyme A + H+ in the cytosol. acyl-CoA hydrolase, encoded by gp_EGW__ZERO____ONE____FIVE____NINE____EIGHT______FOUR____SIX______ONE__ or gp_EGW__ZERO____ONE____SIX____THREE____SEVEN______FOUR____SIX______ONE__ or gp_EGV__NINE____EIGHT____THREE____ONE____THREE______FOUR____SIX______ONE__ or gp_EGW__ZERO____ONE____SIX____THREE____FOUR______FOUR____SIX______ONE__ or gp_EGV__NINE____SEVEN____THREE____FOUR____ONE______FOUR____SIX______ONE__ or gp_EGV__NINE____TWO____FOUR____FOUR____NINE______FOUR____SIX______ONE__ or gp_EGW__ZERO____THREE____THREE____FIVE____TWO______FOUR____SIX______ONE__ or gp_EGW__ONE____ZERO____SEVEN____FIVE____THREE______FOUR____SIX______ONE__ or gp_EGV__NINE____ONE____SEVEN____TWO____EIGHT______FOUR____SIX______ONE__ or gp_EGW__ZERO____ONE____SIX____THREE____TWO______FOUR____SIX______ONE__ or gp_EGW__ZERO____NINE____THREE____NINE____SEVEN______FOUR____SIX______ONE__ or gp_EGV__NINE____FOUR____THREE____ONE____ONE______FOUR____SIX______ONE__ or gp_EGW__ZERO____ONE____FIVE____NINE____NINE______FOUR____SIX______ONE__ or gp_EGW__ZERO____ONE____SIX____THREE____SIX______FOUR____SIX______ONE__ or gp_EGV__NINE____SEVEN____SIX____NINE____ONE______FOUR____SIX______ONE__ or gp_EGV__NINE____TWO____FIVE____EIGHT____NINE______FOUR____SIX______ONE__ or gp_EGW__ZERO____ONE____SIX____THREE____FIVE______FOUR____SIX______ONE__ or gp_EGW__ONE____FIVE____ONE____SEVEN____THREE______FOUR____SIX______ONE__ or gp_EGW__ONE____ZERO____EIGHT____FIVE____TWO______FOUR____SIX______ONE__ or gp_EGW__ZERO____ONE____SIX____THREE____ONE______FOUR____SIX______ONE__ or gp_EGW__ZERO____SEVEN____SEVEN____ZERO____THREE______FOUR____SIX______ONE__.

phospholipid remodeling (phosphatidate, yeast)
- bisoleoyl phosphatidate + H2O → 1-oleoyl-sn-glycerol 3-phosphate + oleate + H+ in the cytosol. phospholipase A2, encoded by gp_EGW__ZERO____FIVE____THREE____ONE____ONE______FOUR____SIX______ONE__ or gp_EGW__ZERO____FIVE____THREE____ONE____SIX______FOUR____SIX______ONE__ or gp_EGW__ZERO____FIVE____THREE____ONE____THREE______FOUR____SIX______ONE__ or gp_EGW__ONE____FOUR____TWO____ONE____FIVE______FOUR____SIX______ONE__ or gp_EGV__NINE____THREE____SIX____SEVEN____NINE______FOUR____SIX______ONE__ or gp_EGW__ONE____FOUR____THREE____NINE____EIGHT______FOUR____SIX______ONE__ or gp_EGW__ZERO____FIVE____THREE____ONE____ZERO______FOUR____SIX______ONE__ or gp_EGW__ONE____FOUR____TWO____THREE____SEVEN______FOUR____SIX______ONE__ or gp_EGW__ONE____ZERO____THREE____ZERO____FIVE______FOUR____SIX______ONE__ or gp_EGV__NINE____SIX____THREE____FOUR____SEVEN______FOUR____SIX______ONE__ or gp_EGV__NINE____SIX____EIGHT____FIVE____TWO______FOUR____SIX______ONE__ or gp_EGW__ONE____ZERO____ZERO____NINE____SIX______FOUR____SIX______ONE__ or gp_EGV__NINE____NINE____FIVE____FIVE____THREE______FOUR____SIX______ONE__ or gp_EGV__NINE____SIX____EIGHT____FIVE____SIX______FOUR____SIX______ONE__ or gp_EGV__NINE____SEVEN____TWO____FOUR____SIX______FOUR____SIX______ONE__ or gp_EGW__ZERO____FIVE____SIX____NINE____THREE______FOUR____SIX______ONE__ or gp_EGV__NINE____SEVEN____TWO____FOUR____SEVEN______FOUR____SIX______ONE__ or gp_EGV__NINE____EIGHT____THREE____THREE____TWO______FOUR____SIX______ONE__ or gp_EGV__NINE____SEVEN____TWO____FOUR____EIGHT______FOUR____SIX______ONE__ or gp_EGW__ZERO____FIVE____THREE____ONE____TWO______FOUR____SIX______ONE__ or gp_EGV__NINE____SIX____EIGHT____FIVE____THREE______FOUR____SIX______ONE__ or gp_EGW__ONE____FIVE____TWO____SIX____SEVEN______FOUR____SIX______ONE__ or gp_EGW__ONE____FOUR____SEVEN____SEVEN____TWO______FOUR____SIX______ONE__ or gp_EGV__NINE____SIX____EIGHT____FIVE____SEVEN______FOUR____SIX______ONE__ or gp_EGV__NINE____SIX____EIGHT____FIVE____EIGHT______FOUR____SIX______ONE__ or gp_EGW__ZERO____FIVE____THREE____ONE____FOUR______FOUR____SIX______ONE__ or gp_EGW__ZERO____FIVE____THREE____ONE____FIVE______FOUR____SIX______ONE__ or gp_EGW__ONE____ZERO____FOUR____FIVE____TWO______FOUR____SIX______ONE__ or gp_EGW__ZERO____ONE____ONE____EIGHT____TWO______FOUR____SIX______ONE__ or gp_EGW__ONE____ZERO____ONE____ZERO____TWO______FOUR____SIX______ONE__ or gp_EGV__NINE____SEVEN____TWO____FIVE____THREE______FOUR____SIX______ONE__ or gp_EGV__NINE____SIX____EIGHT____FIVE____FIVE______FOUR____SIX______ONE__ or gp_EGW__ZERO____FIVE____NINE____EIGHT____SEVEN______FOUR____SIX______ONE__ or gp_EGV__NINE____SEVEN____TWO____FIVE____ZERO______FOUR____SIX______ONE__ or gp_EGW__ZERO____ONE____TWO____TWO____ZERO______FOUR____SIX______ONE__ or gp_EGW__ZERO____SEVEN____ONE____ONE____SIX______FOUR____SIX______ONE__.
- oleoyl-CoA + 1-oleoyl-sn-glycerol 3-phosphate → bisoleoyl phosphatidate + coenzyme A in the cytosol. acyl-CoA:lyso-phosphatidate acyltransferase, encoded by gp_EGV__NINE____TWO____ZERO____ONE____SIX______FOUR____SIX______ONE__ or gp_EGW__ZERO____FOUR____SEVEN____THREE____FIVE______FOUR____SIX______ONE__ or gp_EGW__ZERO____FOUR____ZERO____EIGHT____EIGHT______FOUR____SIX______ONE__ or gp_EGV__NINE____NINE____TWO____TWO____EIGHT______FOUR____SIX______ONE__ or gp_EGW__ONE____ONE____THREE____SEVEN____THREE______FOUR____SIX______ONE__ or gp_EGW__ZERO____FIVE____SEVEN____FOUR____SEVEN______FOUR____SIX______ONE__ or gp_EGW__ZERO____ZERO____FIVE____FIVE____SIX______FOUR____SIX______ONE__ or gp_EGV__NINE____FIVE____ZERO____THREE____ZERO______FOUR____SIX______ONE__ or gp_EGV__NINE____EIGHT____THREE____ONE____NINE______FOUR____SIX______ONE__ or gp_EGW__ZERO____SEVEN____THREE____SEVEN____TWO______FOUR____SIX______ONE__ or gp_EGW__ONE____FOUR____SEVEN____SEVEN____TWO______FOUR____SIX______ONE__ or gp_EGV__NINE____EIGHT____SIX____NINE____NINE______FOUR____SIX______ONE__ or gp_EGV__NINE____THREE____ONE____SIX____FIVE______FOUR____SIX______ONE__ or gp_EGW__ZERO____SEVEN____THREE____SEVEN____THREE______FOUR____SIX______ONE__ or gp_EGV__NINE____EIGHT____FIVE____FIVE____SIX______FOUR____SIX______ONE__ or gp_EGV__NINE____FOUR____TWO____FOUR____EIGHT______FOUR____SIX______ONE__ or gp_EGW__ONE____TWO____NINE____ZERO____FOUR______FOUR____SIX______ONE__ or gp_EGV__NINE____FIVE____TWO____FIVE____ONE______FOUR____SIX______ONE__ or gp_EGV__NINE____EIGHT____ZERO____SIX____ONE______FOUR____SIX______ONE__ or gp_EGW__ZERO____EIGHT____THREE____FIVE____ONE______FOUR____SIX______ONE__ or gp_EGW__ONE____ONE____TWO____FOUR____SEVEN______FOUR____SIX______ONE__.

phenylethylamine degradation I
- 2-phenylethylamine + dioxygen + H2O → phenylacetaldehyde + ammonium + hydrogen peroxide in the cytosol. phenylethylamine oxidase, encoded by gp_EGW__ZERO____TWO____FIVE____NINE____EIGHT______FOUR____SIX______ONE__ or gp_EGV__NINE____ONE____SEVEN____NINE____THREE______FOUR____SIX______ONE__ or gp_EGW__ZERO____EIGHT____ZERO____SIX____SEVEN______FOUR____SIX______ONE__ or gp_EGW__ONE____ZERO____THREE____SEVEN____THREE______FOUR____SIX______ONE__ or gp_EGV__NINE____ONE____SEVEN____NINE____TWO______FOUR____SIX______ONE__ or gp_EGW__ZERO____EIGHT____ZERO____SIX____FIVE______FOUR____SIX______ONE__ or gp_EGV__NINE____SEVEN____ZERO____NINE____TWO______FOUR____SIX______ONE__ or gp_EGV__NINE____SEVEN____ZERO____NINE____ONE______FOUR____SIX______ONE__ or gp_EGW__ONE____FOUR____SEVEN____TWO____FIVE______FOUR____SIX______ONE__.
- phenylacetaldehyde + H2O + NAD+ → phenylacetate + NADH + 2 H+ in the cytosol. PHENDEHYD-RXN, no gene assigned.

thiamine triphosphate metabolism
- thiamine diphosphate + ATP → thiamine triphosphate + ADP in the cytosol. THIAMIN-DIPHOSPHATE-KINASE-RXN, no gene assigned.
- H2O + thiamine triphosphate → H+ + phosphate + thiamine diphosphate in the cytosol. THIAMIN-TRIPHOSPHATASE-RXN, encoded by gp_EGW__ONE____ONE____FIVE____SEVEN____FIVE______FOUR____SIX______ONE__.

myo-inositol biosynthesis
- D-glucopyranose 6-phosphate → 1D-myo-inositol 3-monophosphate in the cytosol. inositol-3-phosphate synthase, encoded by gp_EGV__NINE____SEVEN____FOUR____THREE____NINE______FOUR____SIX______ONE__.
- 1D-myo-inositol 3-monophosphate + H2O → myo-inositol + phosphate in the cytosol. inositol-1(or 4)-monophosphatase, encoded by gp_EGW__ZERO____ZERO____SEVEN____ONE____SIX______FOUR____SIX______ONE__ or gp_EGV__NINE____TWO____ZERO____SIX____NINE______FOUR____SIX______ONE__ or gp_EGV__NINE____EIGHT____TWO____THREE____FIVE______FOUR____SIX______ONE__ or gp_EGV__NINE____FIVE____EIGHT____ONE____SEVEN______FOUR____SIX______ONE__.

polyphosphate metabolism
- ATP ⇌ ADP in the cytosol. ATP:polyphosphate phosphotransferase, no gene assigned.
- H2O → phosphate in the cytosol. exopolyphosphatase, encoded by gp_EGV__NINE____FOUR____EIGHT____ONE____NINE______FOUR____SIX______ONE__ or gp_EGW__ONE____FOUR____THREE____ZERO____SIX______FOUR____SIX______ONE__ or gp_EGW__ZERO____FOUR____FIVE____ZERO____THREE______FOUR____SIX______ONE__ or gp_EGW__ZERO____FOUR____FIVE____ZERO____TWO______FOUR____SIX______ONE__ or gp_EGW__ZERO____FOUR____FIVE____ZERO____FOUR______FOUR____SIX______ONE__.

geranylgeranyl diphosphate biosynthesis
- (2E,6E)-farnesyl diphosphate + 3-methylbut-3-en-1-yl diphosphate → geranylgeranyl diphosphate + diphosphate in the cytosol. farnesyltranstransferase, encoded by gp_EGW__ZERO____TWO____TWO____ONE____ONE______FOUR____SIX______ONE__ or gp_EGW__ZERO____ONE____THREE____ONE____SIX______FOUR____SIX______ONE__ or gp_EGW__ONE____ZERO____THREE____FIVE____SEVEN______FOUR____SIX______ONE__ or gp_EGW__ZERO____ZERO____EIGHT____NINE____FIVE______FOUR____SIX______ONE__.

spermine biosynthesis
- S-adenosyl-L-methionine + H+ → S-adenosyl 3-(methylsulfanyl)propylamine + CO2 in the cytosol. S-adenosylmethionine decarboxylase, encoded by gp_EGV__NINE____SIX____FIVE____SEVEN____ONE______FOUR____SIX______ONE__ or gp_EGW__ONE____ZERO____ONE____THREE____ONE______FOUR____SIX______ONE__.
- spermidine + S-adenosyl 3-(methylsulfanyl)propylamine → H+ + spermine + S-methyl-5'-thioadenosine in the cytosol. spermine synthase, encoded by gp_EGV__NINE____SEVEN____SEVEN____THREE____EIGHT______FOUR____SIX______ONE__ or gp_EGW__ONE____THREE____SEVEN____ZERO____THREE______FOUR____SIX______ONE__ or gp_EGV__NINE____EIGHT____SEVEN____EIGHT____SIX______FOUR____SIX______ONE__ or gp_EGV__NINE____SIX____NINE____THREE____TWO______FOUR____SIX______ONE__.

histamine biosynthesis
- L-histidine + H+ → histamine + CO2 in the cytosol. histidine decarboxylase, encoded by gp_EGW__ZERO____FOUR____NINE____NINE____FIVE______FOUR____SIX______ONE__ or gp_EGW__ZERO____SEVEN____SEVEN____THREE____ZERO______FOUR____SIX______ONE__.

phosphate acquisition
- H2O + a phosphate monoester → an alcohol + phosphate in the cytosol. acid phosphatase / phosphotransferase, encoded by gp_EGV__NINE____EIGHT____FIVE____EIGHT____FOUR______FOUR____SIX______ONE__ or gp_EGV__NINE____EIGHT____FIVE____EIGHT____FIVE______FOUR____SIX______ONE__ or gp_EGW__ZERO____THREE____NINE____FOUR____TWO______FOUR____SIX______ONE__ or gp_EGW__ZERO____ONE____ONE____NINE____ZERO______FOUR____SIX______ONE__ or gp_EGW__ZERO____TWO____FOUR____ONE____SIX______FOUR____SIX______ONE__ or gp_EGW__ZERO____SEVEN____THREE____TWO____SIX______FOUR____SIX______ONE__ or gp_EGW__ZERO____TWO____ONE____TWO____ZERO______FOUR____SIX______ONE__ or gp_EGW__ZERO____FOUR____NINE____ZERO____THREE______FOUR____SIX______ONE__ or gp_EGV__NINE____FOUR____SEVEN____FOUR____FIVE______FOUR____SIX______ONE__ or gp_EGW__ZERO____FIVE____SIX____FIVE____TWO______FOUR____SIX______ONE__ or gp_EGV__NINE____SIX____ONE____SIX____TWO______FOUR____SIX______ONE__.

putrescine biosynthesis III
- H2O + L-arginine → urea + L-ornithine in the cytosol. arginase, encoded by gp_EGV__NINE____ONE____EIGHT____SIX____FIVE______FOUR____SIX______ONE__ or gp_EGW__ZERO____THREE____FIVE____TWO____ONE______FOUR____SIX______ONE__.
- L-ornithine + H+ → putrescine + CO2 in the cytosol. ornithine decarboxylase, encoded by gp_EGW__ZERO____ZERO____ZERO____NINE____FOUR______FOUR____SIX______ONE__ or gp_EGV__NINE____NINE____SIX____EIGHT____NINE______FOUR____SIX______ONE__ or gp_EGW__ZERO____ZERO____ZERO____ONE____TWO______FOUR____SIX______ONE__ or gp_EGW__ZERO____ONE____ONE____THREE____FIVE______FOUR____SIX______ONE__ or gp_EGW__ONE____ONE____TWO____ONE____SIX______FOUR____SIX______ONE__ or gp_EGW__ZERO____ONE____ONE____THREE____SIX______FOUR____SIX______ONE__.

CMP phosphorylation
- ATP + CMP ⇌ ADP + CDP in the cytosol. CMP kinase, encoded by gp_EGW__ZERO____ONE____TWO____FIVE____FIVE______FOUR____SIX______ONE__ or gp_EGV__NINE____THREE____FIVE____EIGHT____EIGHT______FOUR____SIX______ONE__ or gp_EGW__ONE____THREE____NINE____THREE____THREE______FOUR____SIX______ONE__ or gp_EGW__ZERO____TWO____SIX____SIX____ZERO______FOUR____SIX______ONE__ or gp_EGW__ZERO____FIVE____FOUR____SIX____SEVEN______FOUR____SIX______ONE__.
- ATP + CDP → ADP + CTP in the cytosol. nucleoside diphosphate kinase, encoded by gp_EGW__ZERO____FOUR____THREE____SIX____FIVE______FOUR____SIX______ONE__ or gp_EGW__ZERO____TWO____ZERO____EIGHT____SEVEN______FOUR____SIX______ONE__ or gp_EGV__NINE____EIGHT____SEVEN____FOUR____SEVEN______FOUR____SIX______ONE__ or gp_EGV__NINE____TWO____ONE____FOUR____TWO______FOUR____SIX______ONE__ or gp_EGW__ZERO____FIVE____FOUR____SIX____SEVEN______FOUR____SIX______ONE__ or gp_EGW__ZERO____FOUR____FOUR____TWO____FIVE______FOUR____SIX______ONE__ or gp_EGW__ONE____ONE____ZERO____ZERO____NINE______FOUR____SIX______ONE__ or gp_EGW__ZERO____TWO____SIX____SIX____ZERO______FOUR____SIX______ONE__ or gp_EGV__NINE____NINE____SEVEN____FIVE____ONE______FOUR____SIX______ONE__ or gp_EGW__ZERO____SIX____ZERO____SEVEN____EIGHT______FOUR____SIX______ONE__ or gp_EGW__ZERO____THREE____FOUR____SEVEN____SEVEN______FOUR____SIX______ONE__ or gp_EGW__ONE____ONE____TWO____SIX____ONE______FOUR____SIX______ONE__ or gp_EGV__NINE____FIVE____ZERO____FIVE____TWO______FOUR____SIX______ONE__ or gp_EGW__ZERO____ONE____TWO____FIVE____FIVE______FOUR____SIX______ONE__ or gp_EGW__ZERO____SEVEN____SIX____SEVEN____FOUR______FOUR____SIX______ONE__ or gp_EGW__ONE____THREE____NINE____THREE____THREE______FOUR____SIX______ONE__ or gp_EGV__NINE____THREE____FIVE____EIGHT____EIGHT______FOUR____SIX______ONE__ or gp_EGV__NINE____EIGHT____EIGHT____FIVE____THREE______FOUR____SIX______ONE__ or gp_EGW__ZERO____EIGHT____TWO____SIX____EIGHT______FOUR____SIX______ONE__ or gp_EGW__ZERO____EIGHT____TWO____SIX____SEVEN______FOUR____SIX______ONE__.

N-acetylglucosamine degradation I
- N-acetyl-D-glucosamine 6-phosphate + H2O → D-glucosamine 6-phosphate + acetate in the cytosol. N-acetylglucosamine-6-phosphate deacetylase, encoded by gp_EGW__ZERO____NINE____SEVEN____FIVE____EIGHT______FOUR____SIX______ONE__ or gp_EGW__ZERO____NINE____SEVEN____FIVE____NINE______FOUR____SIX______ONE__.
- D-glucosamine 6-phosphate + H2O ⇌ β-D-fructofuranose 6-phosphate + ammonium in the cytosol. glucosamine-6-phosphate deaminase, encoded by gp_EGW__ZERO____ZERO____FIVE____ZERO____FOUR______FOUR____SIX______ONE__ or gp_EGW__ONE____ZERO____TWO____FIVE____TWO______FOUR____SIX______ONE__.

fructose 2,6-bisphosphate biosynthesis
- H2O + β-D-fructose 2,6-bisphosphate → phosphate + β-D-fructofuranose 6-phosphate in the cytosol. fructose-2,6-bisphosphatase, encoded by gp_EGV__NINE____EIGHT____ZERO____FIVE____FOUR______FOUR____SIX______ONE__ or gp_EGV__NINE____EIGHT____FOUR____NINE____EIGHT______FOUR____SIX______ONE__ or gp_EGV__NINE____FIVE____ZERO____EIGHT____ZERO______FOUR____SIX______ONE__ or gp_EGW__ZERO____ZERO____NINE____FIVE____NINE______FOUR____SIX______ONE__ or gp_EGV__NINE____TWO____ONE____THREE____FIVE______FOUR____SIX______ONE__ or gp_EGW__ZERO____TWO____THREE____ONE____FIVE______FOUR____SIX______ONE__.
- β-D-fructofuranose 6-phosphate + ATP → H+ + β-D-fructose 2,6-bisphosphate + ADP in the cytosol. fructose-6P, 2 kinase, encoded by gp_EGW__ZERO____ZERO____NINE____FIVE____NINE______FOUR____SIX______ONE__ or gp_EGV__NINE____FIVE____ZERO____EIGHT____ZERO______FOUR____SIX______ONE__ or gp_EGW__ZERO____TWO____THREE____ONE____FIVE______FOUR____SIX______ONE__ or gp_EGV__NINE____TWO____ONE____THREE____FIVE______FOUR____SIX______ONE__.

melibiose degradation
- melibiose + H2O → D-galactopyranose + D-glucopyranose in the cytosol. α-galactosidase, encoded by gp_EGV__NINE____FOUR____ONE____SEVEN____THREE______FOUR____SIX______ONE__ or gp_EGW__ONE____ZERO____SIX____EIGHT____THREE______FOUR____SIX______ONE__.

methylglyoxal degradation III
- H+ + methylglyoxal + NADPH → hydroxyacetone + NADP+ in the cytosol. methylglyoxal reductase, encoded by gp_EGV__NINE____FIVE____ZERO____NINE____THREE______FOUR____SIX______ONE__ or gp_EGV__NINE____FIVE____ZERO____NINE____FOUR______FOUR____SIX______ONE__ or gp_EGV__NINE____EIGHT____EIGHT____ZERO____EIGHT______FOUR____SIX______ONE__ or gp_EGV__NINE____SIX____EIGHT____THREE____NINE______FOUR____SIX______ONE__ or gp_EGW__ZERO____ZERO____SIX____TWO____THREE______FOUR____SIX______ONE__ or gp_EGW__ONE____FOUR____ZERO____FIVE____TWO______FOUR____SIX______ONE__ or gp_EGV__NINE____SIX____EIGHT____FOUR____ZERO______FOUR____SIX______ONE__ or gp_EGV__NINE____FOUR____FIVE____NINE____ZERO______FOUR____SIX______ONE__ or gp_EGW__ONE____FOUR____ZERO____FIVE____THREE______FOUR____SIX______ONE__ or gp_EGW__ONE____FOUR____ZERO____FIVE____ONE______FOUR____SIX______ONE__ or gp_EGW__ZERO____ONE____THREE____NINE____THREE______FOUR____SIX______ONE__.
- (S)-propane-1,2-diol + NAD+ ⇌ hydroxyacetone + NADH + H+ in the cytosol. RXN-8632, no gene assigned.

long-chain fatty acid activation
- a long-chain fatty acid + coenzyme A + ATP → a long-chain fatty acyl-CoA + diphosphate + AMP in the cytosol. Long-chain-fatty-acid--CoA ligase, encoded by gp_EGV__NINE____TWO____ZERO____SEVEN____FIVE______FOUR____SIX______ONE__ or gp_EGW__ZERO____SIX____SEVEN____SIX____FOUR______FOUR____SIX______ONE__ or gp_EGV__NINE____SEVEN____FOUR____SEVEN____NINE______FOUR____SIX______ONE__ or gp_EGW__ONE____THREE____ZERO____FIVE____EIGHT______FOUR____SIX______ONE__ or gp_EGV__NINE____EIGHT____ONE____THREE____FIVE______FOUR____SIX______ONE__ or gp_EGV__NINE____THREE____SEVEN____THREE____SEVEN______FOUR____SIX______ONE__ or gp_EGW__ZERO____NINE____SEVEN____NINE____ONE______FOUR____SIX______ONE__ or gp_EGV__NINE____SEVEN____FOUR____SEVEN____SEVEN______FOUR____SIX______ONE__ or gp_EGV__NINE____FOUR____EIGHT____FIVE____ZERO______FOUR____SIX______ONE__ or gp_EGW__ZERO____NINE____SEVEN____NINE____TWO______FOUR____SIX______ONE__ or gp_EGW__ZERO____FOUR____NINE____NINE____SIX______FOUR____SIX______ONE__ or gp_EGW__ZERO____ZERO____ONE____EIGHT____ZERO______FOUR____SIX______ONE__ or gp_EGW__ZERO____FOUR____EIGHT____TWO____EIGHT______FOUR____SIX______ONE__ or gp_EGW__ONE____THREE____EIGHT____ZERO____FIVE______FOUR____SIX______ONE__ or gp_EGW__ZERO____THREE____SEVEN____FOUR____NINE______FOUR____SIX______ONE__.

ATP biosynthesis
- ATP [cytosol] + H2O [cytosol] + 3 H+ [cytosol] ⇌ ADP [cytosol] + phosphate [cytosol] + 4 H+ [extracellular]. proton-transporting ATP synthase activity, rotational mechanism, encoded by gp_EGV__NINE____SEVEN____ZERO____SIX____ZERO______FOUR____SIX______ONE__ or gp_EGW__ZERO____SEVEN____TWO____SIX____ZERO______FOUR____SIX______ONE__ or gp_EGW__ONE____TWO____FOUR____NINE____ZERO______FOUR____SIX______ONE__ or gp_EGV__NINE____NINE____FOUR____EIGHT____NINE______FOUR____SIX______ONE__ or gp_EGW__ZERO____EIGHT____ZERO____THREE____FOUR______FOUR____SIX______ONE__ or gp_EGW__ZERO____THREE____FOUR____FOUR____ZERO______FOUR____SIX______ONE__ or gp_EGW__ZERO____FOUR____TWO____SIX____TWO______FOUR____SIX______ONE__ or gp_EGV__NINE____FIVE____ZERO____ONE____FIVE______FOUR____SIX______ONE__ or gp_EGW__ZERO____NINE____SEVEN____FIVE____SEVEN______FOUR____SIX______ONE__ or gp_EGW__ZERO____ZERO____SEVEN____SEVEN____NINE______FOUR____SIX______ONE__ or gp_EGV__NINE____FOUR____ONE____NINE____EIGHT______FOUR____SIX______ONE__ or gp_EGV__NINE____FOUR____SEVEN____NINE____ONE______FOUR____SIX______ONE__ or gp_EGW__ZERO____ONE____NINE____ZERO____ONE______FOUR____SIX______ONE__ or gp_EGV__NINE____FIVE____THREE____FIVE____FOUR______FOUR____SIX______ONE__ or gp_EGW__ZERO____TWO____SIX____EIGHT____ZERO______FOUR____SIX______ONE__ or gp_EGW__ONE____ZERO____FIVE____SEVEN____FIVE______FOUR____SIX______ONE__ or gp_EGW__ZERO____ONE____SEVEN____FIVE____NINE______FOUR____SIX______ONE__ or gp_EGW__ZERO____FOUR____TWO____SIX____THREE______FOUR____SIX______ONE__ or gp_EGW__ONE____ZERO____ONE____ONE____FIVE______FOUR____SIX______ONE__.